Faecalibacterium prausnitzii A2-165 (pvilaca/metabolicmodels): ferroxamine
Organism: Faecalibacterium prausnitzii
5 reactions.

1. ferroxamine transport via ABC system (periplasm)
   ATP [cytosol] + H2O [cytosol] + ferroxamine [extraorganism] -> ADP [cytosol] + H+ [cytosol] + Phosphate [cytosol] + ferroxamine [cytosol]

2. ferroxamine reductase
   Flavin adenine dinucleotide reduced + 2 ferroxamine -> 2 H+ + Flavin adenine dinucleotide oxidized + 2 Fe2+ + 2 ferroxamine minus Fe(3)  (cytosol)

3. ferroxamine (minus Fe3) secretion (to periplasm)
   H+ [extraorganism] + ferroxamine minus Fe(3) [cytosol] -> H+ [cytosol] + ferroxamine minus Fe(3) [extraorganism]

4. ferroxamine reductase
   Reduced FMN + 2 ferroxamine -> 2 H+ + FMN + 2 Fe2+ + 2 ferroxamine minus Fe(3)  (cytosol)

5. ferroxamine reductase
   Reduced riboflavin + 2 ferroxamine -> 2 H+ + Riboflavin + 2 Fe2+ + 2 ferroxamine minus Fe(3)  (cytosol)